Pathway: Metabolic pathways - Bradyrhizobium sp. BF49 (part 2 of 9)
KEGG pathway brad01100
Organism: Bradyrhizobium sp. BF49 (Prokaryotes > Bacteria > Alphaproteobacteria > Bradyrhizobium)
The steps and any description are KEGG's general ones. This genome's genes are matched to them by orthology.

## Pentose phosphate pathway (Pentose phosphate cycle) (module M00004, complete in this genome)
Step 2: D-Glucono-1,5-lactone 6-phosphate <=> 6-Phospho-D-gluconate. D-Glucono-1,5-lactone 6-phosphate + H2O <=> 6-Phospho-D-gluconate (R02035, EC 3.1.1.31). Catalysed by 6-phosphogluconolactonase: BF49_4891; 6-phosphogluconolactonase: BF49_0478.
Step 3: 6-Phospho-D-gluconate <=> D-Ribulose 5-phosphate. 6-Phospho-D-gluconate + NADP+ <=> D-Ribulose 5-phosphate + CO2 + NADPH + H+ (R01528, EC 1.1.1.44). Catalysed by 6-phosphogluconate dehydrogenase: BF49_4893. Alternatively: 6-Phospho-D-gluconate + NAD+ <=> D-Ribulose 5-phosphate + CO2 + NADH + H+ (R10221, EC 1.1.1.343). Catalysed by 6-phosphogluconate dehydrogenase: BF49_4893.
Step 4: D-Ribulose 5-phosphate <=> D-Xylulose 5-phosphate. Reaction R01529 (BF49_2157, BF49_5968), as in step 13 of module M00165.
Step 5: From the product of step 3: D-Ribulose 5-phosphate <=> D-Ribose 5-phosphate. Reaction R01056 (BF49_1289), as in step 12 of module M00165.
Step 6: D-Ribose 5-phosphate + D-Xylulose 5-phosphate <=> Sedoheptulose 7-phosphate + D-Glyceraldehyde 3-phosphate. Reaction R01641 (BF49_2162, BF49_4302, BF49_6202, BF49_6203), as in step 11 of module M00165.
Step 7: Sedoheptulose 7-phosphate + D-Glyceraldehyde 3-phosphate <=> D-Erythrose 4-phosphate + D-Fructose 6-phosphate. Reaction R08575 (BF49_4894), as in step 9 of module M00165.
Step 8: D-Erythrose 4-phosphate + D-Xylulose 5-phosphate <=> D-Fructose 6-phosphate + D-Glyceraldehyde 3-phosphate. Reaction R01067 (BF49_2162, BF49_4302, BF49_6202, BF49_6203), as in step 7 of module M00165.
Step 9: D-Fructose 6-phosphate <=> alpha-D-Glucose 6-phosphate. alpha-D-Glucose 6-phosphate <=> D-Fructose 6-phosphate (R13199, EC 5.3.1.9). Catalysed by transaldolase / glucose-6-phosphate isomerase: BF49_4894.
Step 10: alpha-D-Glucose 6-phosphate <=> beta-D-Glucose 6-phosphate (R02739, EC 5.3.1.9). Catalysed by transaldolase / glucose-6-phosphate isomerase: BF49_4894.

## Valine/isoleucine biosynthesis, pyruvate => valine / 2-oxobutanoate => isoleucine (module M00019, complete in this genome)
Step 1: Pyruvate <=> (S)-2-Acetolactate. (S)-2-Acetolactate + CO2 <=> 2 Pyruvate (R00226, EC 2.2.1.6). Catalysed by acetolactate synthase I/II/III large subunit: BF49_1045, BF49_1727, BF49_2759, BF49_4844, BF49_5171; acetolactate synthase I/III small subunit: BF49_5173.
Step 2: (S)-2-Acetolactate <=> 3-Hydroxy-3-methyl-2-oxobutanoic acid (R05071, EC 1.1.1.86). Catalysed by ketol-acid reductoisomerase: BF49_5177.
Step 3: 3-Hydroxy-3-methyl-2-oxobutanoic acid => (R)-2,3-Dihydroxy-3-methylbutanoate. (R)-2,3-Dihydroxy-3-methylbutanoate + NADP+ <=> 3-Hydroxy-3-methyl-2-oxobutanoic acid + NADPH + H+ (R04440, EC 1.1.1.86). Catalysed by ketol-acid reductoisomerase: BF49_5177.
Alternative to steps 2-3: (S)-2-Acetolactate => (R)-2,3-Dihydroxy-3-methylbutanoate. (R)-2,3-Dihydroxy-3-methylbutanoate + NADP+ <=> (S)-2-Acetolactate + NADPH + H+ (R04439, EC 1.1.1.86). Catalysed by ketol-acid reductoisomerase: BF49_5177.
Step 4: (R)-2,3-Dihydroxy-3-methylbutanoate <=> 3-Methyl-2-oxobutanoic acid. (R)-2,3-Dihydroxy-3-methylbutanoate <=> 3-Methyl-2-oxobutanoic acid + H2O (R04441, EC 4.2.1.9). Catalysed by dihydroxy-acid dehydratase: BF49_5541, BF49_6777, BF49_6957.
Step 5: 3-Methyl-2-oxobutanoic acid <=> L-Valine. L-Valine + 2-Oxoglutarate <=> 3-Methyl-2-oxobutanoic acid + L-Glutamate (R01214, EC 2.6.1.42). Catalysed by branched-chain amino acid aminotransferase: BF49_0550, BF49_2993.
Step 6: New starting compound: 2-Oxobutanoate <=> (S)-2-Aceto-2-hydroxybutanoate. Pyruvate + 2-Oxobutanoate <=> (S)-2-Aceto-2-hydroxybutanoate + CO2 (R08648, EC 2.2.1.6). Catalysed by acetolactate synthase I/II/III large subunit: BF49_1045, BF49_1727, BF49_2759, BF49_4844, BF49_5171; acetolactate synthase I/III small subunit: BF49_5173.
Step 7: (S)-2-Aceto-2-hydroxybutanoate <=> (R)-3-Hydroxy-3-methyl-2-oxopentanoate (R05069, EC 1.1.1.86). Catalysed by ketol-acid reductoisomerase: BF49_5177.
Step 8: (R)-3-Hydroxy-3-methyl-2-oxopentanoate => (R)-2,3-Dihydroxy-3-methylpentanoate. (R)-2,3-Dihydroxy-3-methylpentanoate + NADP+ <=> (R)-3-Hydroxy-3-methyl-2-oxopentanoate + NADPH + H+ (R05068, EC 1.1.1.86). Catalysed by ketol-acid reductoisomerase: BF49_5177.
Step 9: (R)-2,3-Dihydroxy-3-methylpentanoate <=> (S)-3-Methyl-2-oxopentanoic acid. (R)-2,3-Dihydroxy-3-methylpentanoate <=> (S)-3-Methyl-2-oxopentanoic acid + H2O (R05070, EC 4.2.1.9). Catalysed by dihydroxy-acid dehydratase: BF49_5541, BF49_6777, BF49_6957.
Step 10: (S)-3-Methyl-2-oxopentanoic acid <=> L-Isoleucine. L-Isoleucine + 2-Oxoglutarate <=> (S)-3-Methyl-2-oxopentanoic acid + L-Glutamate (R02199, EC 2.6.1.42). Catalysed by branched-chain amino acid aminotransferase: BF49_0550, BF49_2993.

## De novo purine biosynthesis, PRPP + glutamine => IMP (module M00048, complete in this genome)
Step 1: 5-Phospho-alpha-D-ribose 1-diphosphate + L-Glutamine <=> 5-Phosphoribosylamine. 5-Phosphoribosylamine + Diphosphate + L-Glutamate <=> L-Glutamine + 5-Phospho-alpha-D-ribose 1-diphosphate + H2O (R01072, EC 2.4.2.14). Catalysed by amidophosphoribosyltransferase: BF49_1009.
Step 2: 5-Phosphoribosylamine <=> 5'-Phosphoribosylglycinamide. ATP + 5-Phosphoribosylamine + Glycine <=> ADP + Orthophosphate + 5'-Phosphoribosylglycinamide (R04144, EC 6.3.4.13). Catalysed by phosphoribosylamine---glycine ligase: BF49_3033.
Step 3: 5'-Phosphoribosylglycinamide <=> 5'-Phosphoribosyl-N-formylglycinamide. 10-Formyltetrahydrofolate + 5'-Phosphoribosylglycinamide <=> Tetrahydrofolate + 5'-Phosphoribosyl-N-formylglycinamide (R04325, EC 2.1.2.2). Catalysed by phosphoribosylglycinamide formyltransferase 1: BF49_0936.
Step 4: 5'-Phosphoribosyl-N-formylglycinamide <=> 2-(Formamido)-N1-(5'-phosphoribosyl)acetamidine. ATP + 5'-Phosphoribosyl-N-formylglycinamide + L-Glutamine + H2O <=> ADP + Orthophosphate + 2-(Formamido)-N1-(5'-phosphoribosyl)acetamidine + L-Glutamate (R04463, EC 6.3.5.3). Catalysed by phosphoribosylformylglycinamidine synthase subunit PurS: BF49_5920; phosphoribosylformylglycinamidine synthase subunit PurQ / glutaminase: BF49_5922; phosphoribosylformylglycinamidine synthase subunit PurL: BF49_5927.
Step 5: 2-(Formamido)-N1-(5'-phosphoribosyl)acetamidine <=> Aminoimidazole ribotide. ATP + 2-(Formamido)-N1-(5'-phosphoribosyl)acetamidine <=> ADP + Orthophosphate + Aminoimidazole ribotide (R04208, EC 6.3.3.1). Catalysed by phosphoribosylformylglycinamidine cyclo-ligase: BF49_0937.
Step 6: Aminoimidazole ribotide <=> 5-Carboxyamino-1-(5-phospho-D-ribosyl)imidazole. ATP + Aminoimidazole ribotide + HCO3- <=> ADP + Orthophosphate + 5-Carboxyamino-1-(5-phospho-D-ribosyl)imidazole (R07404, EC 6.3.4.18). Catalysed by 5-(carboxyamino)imidazole ribonucleotide synthase: BF49_4415.
Step 7: 5-Carboxyamino-1-(5-phospho-D-ribosyl)imidazole <=> 1-(5-Phospho-D-ribosyl)-5-amino-4-imidazolecarboxylate (R07405, EC 5.4.99.18). Catalysed by 5-(carboxyamino)imidazole ribonucleotide mutase: BF49_4416.
Step 8: 1-(5-Phospho-D-ribosyl)-5-amino-4-imidazolecarboxylate <=> 1-(5'-Phosphoribosyl)-5-amino-4-(N-succinocarboxamide)-imidazole. ATP + 1-(5-Phospho-D-ribosyl)-5-amino-4-imidazolecarboxylate + L-Aspartate <=> ADP + Orthophosphate + 1-(5'-Phosphoribosyl)-5-amino-4-(N-succinocarboxamide)-imidazole (R04591, EC 6.3.2.6). Catalysed by phosphoribosylaminoimidazole-succinocarboxamide synthase: BF49_0016, BF49_5919, BF49_7341.
Step 9: 1-(5'-Phosphoribosyl)-5-amino-4-(N-succinocarboxamide)-imidazole <=> 1-(5'-Phosphoribosyl)-5-amino-4-imidazolecarboxamide. 1-(5'-Phosphoribosyl)-5-amino-4-(N-succinocarboxamide)-imidazole <=> Fumarate + 1-(5'-Phosphoribosyl)-5-amino-4-imidazolecarboxamide (R04559, EC 4.3.2.2). Catalysed by adenylosuccinate lyase: BF49_5952.
Step 10: 1-(5'-Phosphoribosyl)-5-amino-4-imidazolecarboxamide <=> 1-(5'-Phosphoribosyl)-5-formamido-4-imidazolecarboxamide. 10-Formyltetrahydrofolate + 1-(5'-Phosphoribosyl)-5-amino-4-imidazolecarboxamide <=> Tetrahydrofolate + 1-(5'-Phosphoribosyl)-5-formamido-4-imidazolecarboxamide (R04560, EC 2.1.2.3). Catalysed by phosphoribosylaminoimidazolecarboxamide formyltransferase / IMP cyclohydrolase: BF49_0261.
Step 11: 1-(5'-Phosphoribosyl)-5-formamido-4-imidazolecarboxamide <=> IMP. IMP + H2O <=> 1-(5'-Phosphoribosyl)-5-formamido-4-imidazolecarboxamide (R01127, EC 3.5.4.10). Catalysed by phosphoribosylaminoimidazolecarboxamide formyltransferase / IMP cyclohydrolase: BF49_0261.

## Cobalamin biosynthesis, aerobic, uroporphyrinogen III => precorrin 2 => cobyrinate a,c-diamide (module M00925, complete in this genome)
Step 1: Uroporphyrinogen III <=> Precorrin 2. 2 S-Adenosyl-L-methionine + Uroporphyrinogen III <=> 2 S-Adenosyl-L-homocysteine + Precorrin 2 (R03194, EC 2.1.1.107). Catalysed by uroporphyrin-III C-methyltransferase / precorrin-2 dehydrogenase / sirohydrochlorin ferrochelatase: BF49_4254; uroporphyrin-III C-methyltransferase: BF49_1425.
Step 2: Precorrin 2 <=> Precorrin 3A. S-Adenosyl-L-methionine + Precorrin 2 <=> S-Adenosyl-L-homocysteine + Precorrin 3A + H+ (R03948, EC 2.1.1.130). Catalysed by precorrin-2/cobalt-factor-2 C20-methyltransferase: BF49_1432.
Step 3: Precorrin 3A <=> Precorrin 3B. Precorrin 3A + Oxygen + NADH + H+ <=> Precorrin 3B + NAD+ + H2O (R05217, EC 1.14.13.83). Catalysed by precorrin-3B synthase: BF49_1434.
Step 4: Precorrin 3B <=> Precorrin 4. S-Adenosyl-L-methionine + Precorrin 3B <=> S-Adenosyl-L-homocysteine + Precorrin 4 (R05180, EC 2.1.1.131). Catalysed by precorrin-3B C17-methyltransferase / cobalt-factor III methyltransferase: BF49_1431.
Step 5: Precorrin 4 <=> Precorrin 5. S-Adenosyl-L-methionine + Precorrin 4 <=> S-Adenosyl-L-homocysteine + Precorrin 5 (R05181, EC 2.1.1.133). Catalysed by precorrin-4/cobalt-precorrin-4 C11-methyltransferase: BF49_1427.
Step 6: Precorrin 5 <=> Precorrin 6X. Precorrin 6X + Acetate + S-Adenosyl-L-homocysteine <=> Precorrin 5 + S-Adenosyl-L-methionine + H2O (R05219, EC 2.1.1.152). Catalysed by precorrin-6A synthase: BF49_1423.
Step 7: Precorrin 6X <=> Precorrin 6Y. Precorrin 6Y + NADP+ <=> Precorrin 6X + NADPH + H+ (R05150, EC 1.3.1.54). Catalysed by precorrin-6A/cobalt-precorrin-6A reductase: BF49_1430.
Step 8: Precorrin 6Y <=> Precorrin 8X. 2 S-Adenosyl-L-methionine + Precorrin 6Y <=> 2 S-Adenosyl-L-homocysteine + Precorrin 8X + CO2 (R05149, EC 2.1.1.132). Catalysed by precorrin-6B C5,15-methyltransferase / cobalt-precorrin-6B C5,C15-methyltransferase: BF49_1429.
Step 9: Precorrin 8X <=> Hydrogenobyrinate (R05177, EC 5.4.99.61). Catalysed by precorrin-8X/cobalt-precorrin-8 methylmutase: BF49_1433.
Step 10: Hydrogenobyrinate <=> Hydrogenobyrinate a,c diamide. Hydrogenobyrinate + 2 L-Glutamine + 2 ATP + 2 H2O <=> Hydrogenobyrinate a,c diamide + 2 Orthophosphate + 2 L-Glutamate + 2 ADP (R05224, EC 6.3.5.9). Catalysed by cobyrinic acid a,c-diamide synthase: BF49_1426.
Step 11: Hydrogenobyrinate a,c diamide <=> Cob(II)yrinate a,c diamide. Hydrogenobyrinate a,c diamide + Cobalt ion + ATP + H2O <=> Cob(II)yrinate a,c diamide + Orthophosphate + ADP + H+ (R05227, EC 6.6.1.2). Catalysed by cobaltochelatase CobN: BF49_1435; cobaltochelatase CobS: BF49_0603; cobaltochelatase CobT: BF49_0606, BF49_4990.

## Histidine biosynthesis, PRPP => histidine (module M00026, complete in this genome)
Step 1: 5-Phospho-alpha-D-ribose 1-diphosphate <=> 1-(5-Phospho-D-ribosyl)-ATP. 1-(5-Phospho-D-ribosyl)-ATP + Diphosphate <=> ATP + 5-Phospho-alpha-D-ribose 1-diphosphate (R01071, EC 2.4.2.17). Catalysed by ATP phosphoribosyltransferase: BF49_3058; ATP phosphoribosyltransferase regulatory subunit: BF49_3057.
Step 2: 1-(5-Phospho-D-ribosyl)-ATP <=> Phosphoribosyl-AMP. 1-(5-Phospho-D-ribosyl)-ATP + H2O <=> Phosphoribosyl-AMP + Diphosphate (R04035, EC 3.6.1.31). Catalysed by phosphoribosyl-ATP pyrophosphohydrolase: BF49_0188, BF49_3338.
Step 3: Phosphoribosyl-AMP <=> 5-(5-Phospho-D-ribosylaminoformimino)-1-(5-phosphoribosyl)-imidazole-4-carboxamide. Phosphoribosyl-AMP + H2O <=> 5-(5-Phospho-D-ribosylaminoformimino)-1-(5-phosphoribosyl)-imidazole-4-carboxamide (R04037, EC 3.5.4.19). Catalysed by phosphoribosyl-AMP cyclohydrolase: BF49_6120.
Step 4: 5-(5-Phospho-D-ribosylaminoformimino)-1-(5-phosphoribosyl)-imidazole-4-carboxamide <=> N-(5'-Phospho-D-1'-ribulosylformimino)-5-amino-1-(5''-phospho-D-ribosyl)-4-imidazolecarboxamide (R04640, EC 5.3.1.16). Catalysed by phosphoribosylformimino-5-aminoimidazole carboxamide ribotide isomerase: BF49_0190.
Step 5: N-(5'-Phospho-D-1'-ribulosylformimino)-5-amino-1-(5''-phospho-D-ribosyl)-4-imidazolecarboxamide <=> D-erythro-1-(Imidazol-4-yl)glycerol 3-phosphate. N-(5'-Phospho-D-1'-ribulosylformimino)-5-amino-1-(5''-phospho-D-ribosyl)-4-imidazolecarboxamide + L-Glutamine <=> D-erythro-1-(Imidazol-4-yl)glycerol 3-phosphate + 1-(5'-Phosphoribosyl)-5-amino-4-imidazolecarboxamide + L-Glutamate (R04558, EC 4.3.2.10). Catalysed by imidazole glycerol-phosphate synthase subunit HisF: BF49_0189, BF49_5671; imidazole glycerol-phosphate synthase subunit HisH: BF49_0191, BF49_5670.
Step 6: D-erythro-1-(Imidazol-4-yl)glycerol 3-phosphate <=> 3-(Imidazol-4-yl)-2-oxopropyl phosphate. D-erythro-1-(Imidazol-4-yl)glycerol 3-phosphate <=> 3-(Imidazol-4-yl)-2-oxopropyl phosphate + H2O (R03457, EC 4.2.1.19). Catalysed by imidazoleglycerol-phosphate dehydratase: BF49_0193.
Step 7: 3-(Imidazol-4-yl)-2-oxopropyl phosphate <=> L-Histidinol phosphate. L-Histidinol phosphate + 2-Oxoglutarate <=> 3-(Imidazol-4-yl)-2-oxopropyl phosphate + L-Glutamate (R03243, EC 2.6.1.9). Catalysed by histidinol-phosphate aminotransferase: BF49_3261, BF49_5343.
Step 8: L-Histidinol phosphate <=> L-Histidinol. L-Histidinol phosphate + H2O <=> L-Histidinol + Orthophosphate (R03013, EC 3.1.3.15). Catalysed by histidinol-phosphatase: BF49_3160.
Step 9: L-Histidinol <=> L-Histidinal. L-Histidinol + NAD+ <=> L-Histidinal + NADH + H+ (R03012, EC 1.1.1.23). Catalysed by histidinol dehydrogenase: BF49_3394.
Step 10: L-Histidinal <=> L-Histidine. L-Histidinal + H2O + NAD+ <=> L-Histidine + NADH + H+ (R01163, EC 1.1.1.23). Catalysed by histidinol dehydrogenase: BF49_3394.

## Lysine biosynthesis, succinyl-DAP pathway, aspartate => lysine (module M00016, complete in this genome)
Step 1: L-Aspartate <=> 4-Phospho-L-aspartate. ATP + L-Aspartate <=> ADP + 4-Phospho-L-aspartate (R00480, EC 2.7.2.4). Catalysed by aspartate kinase: BF49_0563.
Step 2: 4-Phospho-L-aspartate <=> L-Aspartate 4-semialdehyde. L-Aspartate 4-semialdehyde + Orthophosphate + NADP+ <=> 4-Phospho-L-aspartate + NADPH + H+ (R02291, EC 1.2.1.11). Catalysed by aspartate-semialdehyde dehydrogenase: BF49_0353, BF49_6838.
Step 3: L-Aspartate 4-semialdehyde <=> (2S,4S)-4-Hydroxy-2,3,4,5-tetrahydrodipicolinate. L-Aspartate 4-semialdehyde + Pyruvate <=> (2S,4S)-4-Hydroxy-2,3,4,5-tetrahydrodipicolinate + H2O (R10147, EC 4.3.3.7). Catalysed by 4-hydroxy-tetrahydrodipicolinate synthase: BF49_2810, BF49_2895, BF49_3446, BF49_6298, BF49_6503, BF49_6568.
Step 4: (2S,4S)-4-Hydroxy-2,3,4,5-tetrahydrodipicolinate <=> 2,3,4,5-Tetrahydrodipicolinate. 2,3,4,5-Tetrahydrodipicolinate + NAD+ + H2O <=> (2S,4S)-4-Hydroxy-2,3,4,5-tetrahydrodipicolinate + NADH + H+ (R04198, EC 1.17.1.8). Catalysed by 4-hydroxy-tetrahydrodipicolinate reductase: BF49_0156. Alternatively: 2,3,4,5-Tetrahydrodipicolinate + NADP+ + H2O <=> (2S,4S)-4-Hydroxy-2,3,4,5-tetrahydrodipicolinate + NADPH + H+ (R04199, EC 1.17.1.8). Catalysed by 4-hydroxy-tetrahydrodipicolinate reductase: BF49_0156.
Step 5: 2,3,4,5-Tetrahydrodipicolinate <=> N-Succinyl-2-L-amino-6-oxoheptanedioate. Succinyl-CoA + 2,3,4,5-Tetrahydrodipicolinate + H2O <=> CoA + N-Succinyl-2-L-amino-6-oxoheptanedioate (R04365, EC 2.3.1.117). Catalysed by 2,3,4,5-tetrahydropyridine-2,6-dicarboxylate N-succinyltransferase: BF49_3481.
Step 6: N-Succinyl-2-L-amino-6-oxoheptanedioate <=> N-Succinyl-LL-2,6-diaminoheptanedioate. N-Succinyl-LL-2,6-diaminoheptanedioate + 2-Oxoglutarate <=> N-Succinyl-2-L-amino-6-oxoheptanedioate + L-Glutamate (R04475, EC 2.6.1.17). Catalysed by acetylornithine/N-succinyldiaminopimelate aminotransferase: BF49_6915; N-succinyldiaminopimelate aminotransferase: BF49_0232, BF49_1244.
Step 7: N-Succinyl-LL-2,6-diaminoheptanedioate <=> LL-2,6-Diaminoheptanedioate. N-Succinyl-LL-2,6-diaminoheptanedioate + H2O <=> Succinate + LL-2,6-Diaminoheptanedioate (R02734, EC 3.5.1.18). Catalysed by succinyl-diaminopimelate desuccinylase: BF49_3483.
Step 8: LL-2,6-Diaminoheptanedioate <=> meso-2,6-Diaminoheptanedioate (R02735, EC 5.1.1.7). Catalysed by diaminopimelate epimerase: BF49_0379.
Step 9: meso-2,6-Diaminoheptanedioate <=> L-Lysine. meso-2,6-Diaminoheptanedioate <=> L-Lysine + CO2 (R00451, EC 4.1.1.20). Catalysed by diaminopimelate decarboxylase: BF49_3279.

## Cobalamin biosynthesis, cobyrinate a,c-diamide => cobalamin (module M00122, complete in this genome)
Step 1: Cob(II)yrinate a,c diamide <=> Adenosyl cobyrinate a,c diamide. 2 ATP + 2 Cob(II)yrinate a,c diamide + [Reduced NADPH---hemoprotein reductase] <=> 2 Triphosphate + 2 Adenosyl cobyrinate a,c diamide + [Oxidized NADPH---hemoprotein reductase] (R12184, EC 2.5.1.17). Catalysed by cob(I)alamin adenosyltransferase: BF49_3287; cob(I)alamin adenosyltransferase: BF49_1438.
Step 2: Adenosyl cobyrinate a,c diamide <=> Adenosyl cobyrinate hexaamide. Adenosyl cobyrinate a,c diamide + 4 L-Glutamine + 4 ATP + 4 H2O <=> Adenosyl cobyrinate hexaamide + 4 L-Glutamate + 4 Orthophosphate + 4 ADP (R05225, EC 6.3.5.10). Catalysed by adenosylcobyric acid synthase: BF49_1439.
Step 3: Adenosyl cobyrinate hexaamide <=> Adenosyl cobinamide. ATP + Adenosyl cobyrinate hexaamide + (R)-1-Aminopropan-2-ol <=> ADP + Orthophosphate + Adenosyl cobinamide (R07302, EC 6.3.1.10). Catalysed by cobalamin biosynthesis protein CobC: BF49_1440; adenosylcobinamide-phosphate synthase: BF49_1441.
Step 4: Adenosyl cobinamide <=> Adenosyl cobinamide phosphate. Adenosyl cobinamide + ATP <=> Adenosyl cobinamide phosphate + ADP (R05221, EC 2.7.1.156). Catalysed by adenosylcobinamide kinase / adenosylcobinamide-phosphate guanylyltransferase: BF49_1442. Alternatively: Adenosyl cobinamide + GTP <=> Adenosyl cobinamide phosphate + GDP (R06558, EC 2.7.1.156). Catalysed by adenosylcobinamide kinase / adenosylcobinamide-phosphate guanylyltransferase: BF49_1442.
Alternative to steps 3-4: Adenosyl cobyrinate hexaamide <=> Adenosyl cobinamide phosphate. Adenosyl cobyrinate hexaamide + D-1-Aminopropan-2-ol O-phosphate + ATP <=> Adenosyl cobinamide phosphate + ADP + Orthophosphate (R06529, EC 6.3.1.10). Catalysed by cobalamin biosynthesis protein CobC: BF49_1440; adenosylcobinamide-phosphate synthase: BF49_1441.
Step 5: Adenosyl cobinamide phosphate <=> Adenosine-GDP-cobinamide. Adenosyl cobinamide phosphate + GTP <=> Adenosine-GDP-cobinamide + Diphosphate (R05222, EC 2.7.7.62). Catalysed by adenosylcobinamide kinase / adenosylcobinamide-phosphate guanylyltransferase: BF49_1442.
Step 6: New starting compound: Dimethylbenzimidazole <=> N1-(5-Phospho-alpha-D-ribosyl)-5,6-dimethylbenzimidazole. Nicotinate D-ribonucleotide + Dimethylbenzimidazole <=> Nicotinate + N1-(5-Phospho-alpha-D-ribosyl)-5,6-dimethylbenzimidazole + H+ (R04148, EC 2.4.2.21). Catalysed by nicotinate-nucleotide--dimethylbenzimidazole phosphoribosyltransferase: BF49_1422.
Step 7: N1-(5-Phospho-alpha-D-ribosyl)-5,6-dimethylbenzimidazole <=> alpha-Ribazole. N1-(5-Phospho-alpha-D-ribosyl)-5,6-dimethylbenzimidazole + H2O <=> alpha-Ribazole + Orthophosphate (R04594, EC 3.1.3.73). Catalysed by alpha-ribazole phosphatase: BF49_1421, BF49_6189.
Step 8: Adenosine-GDP-cobinamide + alpha-Ribazole <=> Cobamide coenzyme. Cobamide coenzyme + GMP <=> Adenosine-GDP-cobinamide + alpha-Ribazole (R05223, EC 2.7.8.26). Catalysed by adenosylcobinamide-GDP ribazoletransferase: BF49_1443.

## Gluconeogenesis, oxaloacetate => fructose-6P (module M00003, complete in this genome)
Step 1: Oxaloacetate <=> Phosphoenolpyruvate. ATP + Oxaloacetate <=> ADP + Phosphoenolpyruvate + CO2 (R00341, EC 4.1.1.49). Catalysed by phosphoenolpyruvate carboxykinase (ATP): BF49_3959.
Step 2: Phosphoenolpyruvate <=> 2-Phospho-D-glycerate. 2-Phospho-D-glycerate <=> Phosphoenolpyruvate + H2O (R00658, EC 4.2.1.11). Catalysed by enolase 1/2/3: BF49_6749.
Step 3: 2-Phospho-D-glycerate <=> 3-Phospho-D-glycerate (R01518, EC 5.4.2.11). Catalysed by 2,3-bisphosphoglycerate-dependent phosphoglycerate mutase: BF49_0155.
Step 4: 3-Phospho-D-glycerate <=> 3-Phospho-D-glyceroyl phosphate. Reaction R01512 (BF49_4300), as in step 2 of module M00165.
Step 5: 3-Phospho-D-glyceroyl phosphate <=> D-Glyceraldehyde 3-phosphate. Reaction R01061 (BF49_4301), as in step 3 of module M00165.
Step 6: D-Glyceraldehyde 3-phosphate <=> Glycerone phosphate. Reaction R01015 (BF49_6739), as in step 4 of module M00165.
Step 7: Glycerone phosphate + D-Glyceraldehyde 3-phosphate <=> D-Fructose 1,6-bisphosphate. Reaction R01068 (BF49_4298, BF49_2161, BF49_4299), as in step 5 of module M00165.
Step 8: D-Fructose 1,6-bisphosphate <=> D-Fructose 6-phosphate. Reaction R00762 (BF49_2164, BF49_0688), as in step 6 of module M00165.

## NAD biosynthesis, aspartate => quinolinate => NAD (module M00115, complete in this genome)
Step 1: L-Aspartate <=> Iminoaspartate. L-Aspartate + Oxygen <=> Iminoaspartate + Hydrogen peroxide (R00481, EC 1.4.3.16). Catalysed by L-aspartate oxidase: BF49_2247. Alternatively: L-Aspartate + NAD+ <=> Iminoaspartate + NADH + H+ (R07410, EC 1.4.1.21). Catalysed by aspartate dehydrogenase: BF49_5096. Alternatively: L-Aspartate + NADP+ <=> Iminoaspartate + NADPH + H+ (R07407, EC 1.4.1.21). Catalysed by aspartate dehydrogenase: BF49_5096.
Step 2: Iminoaspartate <=> Quinolinate. Quinolinate + 2 H2O + Orthophosphate <=> Iminoaspartate + Glycerone phosphate (R04292, EC 2.5.1.72). Catalysed by quinolinate synthase: BF49_2246.
Step 3: Quinolinate <=> Nicotinate D-ribonucleotide. Nicotinate D-ribonucleotide + Diphosphate + CO2 <=> Quinolinate + 5-Phospho-alpha-D-ribose 1-diphosphate (R03348, EC 2.4.2.19). Catalysed by nicotinate-nucleotide pyrophosphorylase (carboxylating): BF49_2248.
Step 4: Nicotinate D-ribonucleotide <=> Deamino-NAD+. ATP + Nicotinate D-ribonucleotide <=> Diphosphate + Deamino-NAD+ (R03005, EC 2.7.7.18). Catalysed by nicotinate-nucleotide adenylyltransferase: BF49_0428.
Step 5: Deamino-NAD+ <=> NAD+. ATP + Deamino-NAD+ + Ammonia <=> AMP + Diphosphate + NAD+ (R00189, EC 6.3.1.5). Catalysed by NAD+ synthase: BF49_1266. Alternatively: ATP + Deamino-NAD+ + L-Glutamine + H2O <=> AMP + Diphosphate + NAD+ + L-Glutamate (R00257, EC 6.3.5.1). Catalysed by NAD+ synthase (glutamine-hydrolysing): BF49_6948.

## PreQ1 biosynthesis, GTP => 7-Aminomethyl-7-deazaguanine (module M00988, complete in this genome)
Step 1: GTP <=> Formamidopyrimidine nucleoside triphosphate. Reaction R00428 (BF49_1709, BF49_6119), as in step 1 of module M00126.
Step 2: Formamidopyrimidine nucleoside triphosphate <=> 2,5-Diaminopyrimidine nucleoside triphosphate. Reaction R05046 (BF49_1709, BF49_6119), as in step 2 of module M00126.
Step 3: 2,5-Diaminopyrimidine nucleoside triphosphate <=> 2,5-Diamino-6-(5'-triphosphoryl-3',4'-trihydroxy-2'-oxopentyl)-amino-4-oxopyrimidine. Reaction R05048 (BF49_1709, BF49_6119), as in step 3 of module M00126.
Step 4: 2,5-Diamino-6-(5'-triphosphoryl-3',4'-trihydroxy-2'-oxopentyl)-amino-4-oxopyrimidine <=> 7,8-Dihydroneopterin 3'-triphosphate. Reaction R04639 (BF49_1709, BF49_6119), as in step 4 of module M00126.
Step 5: 7,8-Dihydroneopterin 3'-triphosphate <=> 6-Carboxy-5,6,7,8-tetrahydropterin. 7,8-Dihydroneopterin 3'-triphosphate + H2O <=> 6-Carboxy-5,6,7,8-tetrahydropterin + Acetaldehyde + Triphosphate (R09959, EC 4.1.2.50). Catalysed by 6-pyruvoyltetrahydropterin/6-carboxytetrahydropterin synthase: BF49_2310.
Step 6: 6-Carboxy-5,6,7,8-tetrahydropterin <=> 7-Carboxy-7-carbaguanine. 6-Carboxy-5,6,7,8-tetrahydropterin <=> 7-Carboxy-7-carbaguanine + Ammonia (R10002, EC 4.3.99.3). Catalysed by 7-carboxy-7-deazaguanine synthase: BF49_2309.
Step 7: 7-Carboxy-7-carbaguanine <=> 7-Cyano-7-carbaguanine. 2 ATP + Ammonia + 7-Carboxy-7-carbaguanine <=> 2 AMP + 2 Diphosphate + 7-Cyano-7-carbaguanine (R09978, EC 6.3.4.20). Catalysed by 7-cyano-7-deazaguanine synthase: BF49_7014.
Step 8: 7-Cyano-7-carbaguanine <=> 7-Aminomethyl-7-carbaguanine. 7-Aminomethyl-7-carbaguanine + 2 NADP+ <=> 7-Cyano-7-carbaguanine + 2 NADPH + 2 H+ (R07605, EC 1.7.1.13). Catalysed by 7-cyano-7-deazaguanine reductase: BF49_6748.

## Shikimate pathway, phosphoenolpyruvate + erythrose-4P => chorismate (module M00022, complete in this genome)
Step 1: Phosphoenolpyruvate + D-Erythrose 4-phosphate <=> 2-Dehydro-3-deoxy-D-arabino-heptonate 7-phosphate. Phosphoenolpyruvate + D-Erythrose 4-phosphate + H2O <=> 2-Dehydro-3-deoxy-D-arabino-heptonate 7-phosphate + Orthophosphate (R01826, EC 2.5.1.54). Catalysed by 3-deoxy-7-phosphoheptulonate synthase: BF49_0656, BF49_1268.
Step 2: 2-Dehydro-3-deoxy-D-arabino-heptonate 7-phosphate <=> 3-Dehydroquinate. 2-Dehydro-3-deoxy-D-arabino-heptonate 7-phosphate <=> 3-Dehydroquinate + Orthophosphate (R03083, EC 4.2.3.4). Catalysed by 3-dehydroquinate synthase: BF49_0593.
Step 3: 3-Dehydroquinate <=> 3-Dehydroshikimate. 3-Dehydroquinate <=> 3-Dehydroshikimate + H2O (R03084, EC 4.2.1.10). Catalysed by 3-dehydroquinate dehydratase II: BF49_0753, BF49_4752.
Step 4: 3-Dehydroshikimate <=> Shikimate. Shikimate + NADP+ <=> 3-Dehydroshikimate + NADPH + H+ (R02413, EC 1.1.1.25). Catalysed by shikimate dehydrogenase: BF49_2936.
Step 5: Shikimate <=> Shikimate 3-phosphate. ATP + Shikimate <=> ADP + Shikimate 3-phosphate (R02412, EC 2.7.1.71). Catalysed by shikimate kinase: BF49_0592.
Step 6: Shikimate 3-phosphate <=> 5-O-(1-Carboxyvinyl)-3-phosphoshikimate. Phosphoenolpyruvate + Shikimate 3-phosphate <=> Orthophosphate + 5-O-(1-Carboxyvinyl)-3-phosphoshikimate (R03460, EC 2.5.1.19). Catalysed by 3-phosphoshikimate 1-carboxyvinyltransferase: BF49_0102.
Step 7: 5-O-(1-Carboxyvinyl)-3-phosphoshikimate <=> Chorismate. 5-O-(1-Carboxyvinyl)-3-phosphoshikimate <=> Chorismate + Orthophosphate (R01714, EC 4.2.3.5). Catalysed by chorismate synthase: BF49_2093.

## Glyoxylate cycle (module M00012, complete in this genome)
Step 1: Acetyl-CoA + Oxaloacetate <=> Citrate. Reaction R00351 (BF49_0597, BF49_0598, BF49_6722), as in step 1 of module M00009.
Step 2: Citrate <=> cis-Aconitate. Reaction R01325 (BF49_0391), as in step 2 of module M00009.
Step 3: cis-Aconitate <=> Isocitrate. Reaction R01900 (BF49_0391), as in step 2 of module M00009.
Step 4: Isocitrate <=> Glyoxylate. Isocitrate <=> Succinate + Glyoxylate (R00479, EC 4.1.3.1). Catalysed by isocitrate/methylisocitrate lyase: BF49_2345.
Step 5: Acetyl-CoA + Glyoxylate <=> (S)-Malate. (S)-Malate + CoA <=> Acetyl-CoA + H2O + Glyoxylate (R00472, EC 2.3.3.9). Catalysed by malate synthase: BF49_4251. Alternatively: L-Malyl-CoA <=> Acetyl-CoA + Glyoxylate (R00473, EC 4.1.3.24). Catalysed by malyl-CoA/(S)-citramalyl-CoA lyase: BF49_2901. Then: L-Malyl-CoA + H2O <=> (S)-Malate + CoA (R10612). No gene is listed for this reaction.
Step 6: (S)-Malate <=> Oxaloacetate. Reaction R00342 (BF49_0402), as in step 10 of module M00009.

## UDP-MurNAc biosynthesis, Fru-6P => UDP-MurNAc (module M00995, complete in this genome)
Step 1: D-Fructose 6-phosphate <=> D-Glucosamine 6-phosphate. L-Glutamine + D-Fructose 6-phosphate <=> L-Glutamate + D-Glucosamine 6-phosphate (R00768, EC 2.6.1.16). Catalysed by glutamine---fructose-6-phosphate transaminase (isomerizing): BF49_6895.
Step 2: D-Glucosamine 6-phosphate <=> alpha-D-Glucosamine 1-phosphate. alpha-D-Glucosamine 1-phosphate <=> D-Glucosamine 6-phosphate (R02060, EC 5.4.2.10). Catalysed by phosphoglucosamine mutase: BF49_2931.
Step 3: alpha-D-Glucosamine 1-phosphate <=> N-Acetyl-alpha-D-glucosamine 1-phosphate. Acetyl-CoA + alpha-D-Glucosamine 1-phosphate <=> CoA + N-Acetyl-alpha-D-glucosamine 1-phosphate (R05332, EC 2.3.1.157). Catalysed by bifunctional UDP-N-acetylglucosamine pyrophosphorylase / glucosamine-1-phosphate N-acetyltransferase: BF49_6893.
Step 4: N-Acetyl-alpha-D-glucosamine 1-phosphate <=> UDP-N-acetyl-alpha-D-glucosamine. UTP + N-Acetyl-alpha-D-glucosamine 1-phosphate <=> Diphosphate + UDP-N-acetyl-alpha-D-glucosamine (R00416, EC 2.7.7.23). Catalysed by bifunctional UDP-N-acetylglucosamine pyrophosphorylase / glucosamine-1-phosphate N-acetyltransferase: BF49_6893.
Step 5: UDP-N-acetyl-alpha-D-glucosamine <=> UDP-N-acetyl-3-(1-carboxyvinyl)-D-glucosamine. Phosphoenolpyruvate + UDP-N-acetyl-alpha-D-glucosamine <=> UDP-N-acetyl-3-(1-carboxyvinyl)-D-glucosamine + Orthophosphate (R00660, EC 2.5.1.7). Catalysed by UDP-N-acetylglucosamine 1-carboxyvinyltransferase: BF49_0007, BF49_7332.
Step 6: UDP-N-acetyl-3-(1-carboxyvinyl)-D-glucosamine <=> UDP-N-acetylmuramate. UDP-N-acetylmuramate + NAD+ <=> UDP-N-acetyl-3-(1-carboxyvinyl)-D-glucosamine + NADH + H+ (R03191, EC 1.3.1.98). Catalysed by UDP-N-acetylmuramate dehydrogenase: BF49_5056. Alternatively: UDP-N-acetylmuramate + NADP+ <=> UDP-N-acetyl-3-(1-carboxyvinyl)-D-glucosamine + NADPH + H+ (R03192, EC 1.3.1.98). Catalysed by UDP-N-acetylmuramate dehydrogenase: BF49_5056.

## Tryptophan biosynthesis, chorismate => tryptophan (module M00023, complete in this genome)
Step 1: Chorismate <=> Anthranilate. Chorismate + Ammonia <=> Anthranilate + Pyruvate + H2O (R00985, EC 4.1.3.27). Catalysed by anthranilate synthase: BF49_2303. Alternatively: Chorismate + L-Glutamine <=> Anthranilate + Pyruvate + L-Glutamate (R00986, EC 4.1.3.27). Catalysed by anthranilate synthase: BF49_2303.
Step 2: Anthranilate <=> N-(5-Phospho-D-ribosyl)anthranilate. N-(5-Phospho-D-ribosyl)anthranilate + Diphosphate <=> Anthranilate + 5-Phospho-alpha-D-ribose 1-diphosphate (R01073, EC 2.4.2.18). Catalysed by anthranilate phosphoribosyltransferase: BF49_6737.
Step 3: N-(5-Phospho-D-ribosyl)anthranilate <=> 1-(2-Carboxyphenylamino)-1-deoxy-D-ribulose 5-phosphate (R03509, EC 5.3.1.24). Catalysed by phosphoribosylanthranilate isomerase: BF49_0095.
Step 4: 1-(2-Carboxyphenylamino)-1-deoxy-D-ribulose 5-phosphate <=> Indoleglycerol phosphate. 1-(2-Carboxyphenylamino)-1-deoxy-D-ribulose 5-phosphate <=> Indoleglycerol phosphate + CO2 + H2O (R03508, EC 4.1.1.48). Catalysed by indole-3-glycerol phosphate synthase: BF49_6736.
Step 5: Indoleglycerol phosphate <=> L-Tryptophan. L-Serine + Indoleglycerol phosphate <=> L-Tryptophan + D-Glyceraldehyde 3-phosphate + H2O (R02722, EC 4.2.1.20). Catalysed by tryptophan synthase alpha chain: BF49_0093; tryptophan synthase beta chain: BF49_0094.

## Ornithine biosynthesis, glutamate => ornithine (module M00028, complete in this genome)
Step 1: L-Glutamate <=> N-Acetyl-L-glutamate. Acetyl-CoA + L-Glutamate <=> CoA + N-Acetyl-L-glutamate (R00259, EC 2.3.1.1). Catalysed by glutamate N-acetyltransferase / amino-acid N-acetyltransferase: BF49_0575.
Step 2: N-Acetyl-L-glutamate <=> N-Acetyl-L-glutamate 5-phosphate. ATP + N-Acetyl-L-glutamate <=> ADP + N-Acetyl-L-glutamate 5-phosphate (R02649, EC 2.7.2.8). Catalysed by acetylglutamate kinase: BF49_3478.
Step 3: N-Acetyl-L-glutamate 5-phosphate <=> N-Acetyl-L-glutamate 5-semialdehyde. N-Acetyl-L-glutamate 5-semialdehyde + Orthophosphate + NADP+ <=> N-Acetyl-L-glutamate 5-phosphate + NADPH + H+ (R03443, EC 1.2.1.38). Catalysed by N-acetyl-gamma-glutamyl-phosphate reductase: BF49_0696, BF49_0697.
Step 4: N-Acetyl-L-glutamate 5-semialdehyde <=> N-Acetylornithine. N-Acetylornithine + 2-Oxoglutarate <=> N-Acetyl-L-glutamate 5-semialdehyde + L-Glutamate (R02283, EC 2.6.1.11). Catalysed by acetylornithine/N-succinyldiaminopimelate aminotransferase: BF49_6915.
Step 5: N-Acetylornithine <=> L-Ornithine. N-Acetylornithine + H2O <=> Acetate + L-Ornithine (R00669, EC 3.5.1.16). Catalysed by acetylornithine deacetylase: BF49_0904, BF49_6187. Alternatively: N-Acetylornithine + L-Glutamate <=> L-Ornithine + N-Acetyl-L-glutamate (R02282, EC 2.3.1.35). Catalysed by glutamate N-acetyltransferase / amino-acid N-acetyltransferase: BF49_0575.

## Threonine biosynthesis, aspartate => homoserine => threonine (module M00018, complete in this genome)
Step 1: L-Aspartate <=> 4-Phospho-L-aspartate. Reaction R00480 (BF49_0563), as in step 1 of module M00016.
Step 2: 4-Phospho-L-aspartate <=> L-Aspartate 4-semialdehyde. Reaction R02291 (BF49_0353, BF49_6838), as in step 2 of module M00016.
